Cardiolipin Biosynthesis CL(18:1(9Z)/20:0/20:0/20:4(8Z,11Z,14Z,17Z)) (SMP0099496, PW100519)

Organism: Drosophila melanogaster
Category: Metabolic

Steps:
1. NADH + Dihydroxyacetone phosphate + Hydrogen Ion => NAD + Glycerol 3-phosphate; enzyme: Glycerol-3-phosphate dehydrogenase [NAD(+)], cytoplasmic (Gpdh)
2. Oleoyl-CoA + Glycerol 3-phosphate => Coenzyme A + LPA(18:1(9Z)/0:0); enzyme: BcDNA.GH07066 (mino)
3. Eicosanoyl-CoA + LPA(18:1(9Z)/0:0) => Coenzyme A + PA(18:1(9Z)/20:0); enzyme: 1-acyl-sn-glycerol-3-phosphate acyltransferase (Agpat1)
4. Transport: PA(18:1(9Z)/20:0) [Mitochondrial Outer Membrane] => PA(18:1(9Z)/20:0) [Mitochondrial Inner Membrane]
5. Cytidine triphosphate + PA(18:1(9Z)/20:0) => CDP-DG(18:1(9Z)/20:0) + Pyrophosphate; enzyme: Phosphatidate cytidylyltransferase (CdsA-RA); EC 2.7.7.41
6. CDP-DG(18:1(9Z)/20:0) + Glycerol 3-phosphate => Cytidine monophosphate + PGP(18:1(9Z)/20:0); enzyme: CDP-diacylglycerol--glycerol-3-phosphate 3-phosphatidyltransferase (PL D); EC 2.7.8.5
7. Water + PGP(18:1(9Z)/20:0) => PG(18:1(9Z)/20:0) + Phosphate; enzyme: Phosphatidylglycerophosphatase and protein-tyrosine phosphatase 1 (PTPMT1)
8. PG(18:1(9Z)/20:0) + CDP-DG(20:0/20:4(8Z,11Z,14Z,17Z)) => Cytidine monophosphate + CL(18:1(9Z)/20:0/20:0/20:4(8Z,11Z,14Z,17Z)); enzyme: Probable cardiolipin synthase (CMP-forming) (CLS)

Linked pathways:
Glycolysis via Dihydroxyacetone phosphate

Proteins:
Phosphatidate cytidylyltransferase (CdsA-RA, B6IDT4); BcDNA.GH07066 (mino, Q9Y137); 1-acyl-sn-glycerol-3-phosphate acyltransferase (Agpat1, Q9VYJ4); Glycerol-3-phosphate dehydrogenase [NAD(+)], cytoplasmic (Gpdh, Q9VML0); CDP-diacylglycerol--glycerol-3-phosphate 3-phosphatidyltransferase (PL D, Q9VE36); Phosphatidylglycerophosphatase and protein-tyrosine phosphatase 1 (PTPMT1, Q9VCI6); Probable cardiolipin synthase (CMP-forming) (CLS, Q9VBN4)

Metabolites:
CDP-DG(18:1(9Z)/20:0); CDP-DG(20:0/20:4(8Z,11Z,14Z,17Z)); CL(18:1(9Z)/20:0/20:0/20:4(8Z,11Z,14Z,17Z)); Coenzyme A; Cytidine monophosphate; Cytidine triphosphate; Dihydroxyacetone phosphate; Eicosanoyl-CoA; Glycerol 3-phosphate; Hydrogen Ion; LPA(18:1(9Z)/0:0); NAD; NADH; Oleoyl-CoA; PA(18:1(9Z)/20:0); PG(18:1(9Z)/20:0); PGP(18:1(9Z)/20:0); Phosphate; Pyrophosphate; Water

Summary:
Cardiolipin (CL) is an important component of the inner mitochondrial membrane where it constitutes about 20% of the total lipid composition. It is essential for the optimal function of numerous enzymes that are involved in mitochondrial energy metabolism (Wikipedia). Cardiolipin biosynthesis occurs mainly in the mitochondria, but there also exists an alternative synthesis route for CDP-diacylglycerol that takes place in the endoplasmic reticulum. This second route may supplement this pathway. All membrane-localized enzymes are coloured dark green in the image. First, dihydroxyacetone phosphate (or glycerone phosphate) from glycolysis is used by the cytosolic enzyme glycerol-3-phosphate dehydrogenase [NAD(+)] to synthesize sn-glycerol 3-phosphate. Second, the mitochondrial outer membrane enzyme glycerol-3-phosphate acyltransferase esterifies an acyl-group to the sn-1 position of sn-glycerol 3-phosphate to form 1-acyl-sn-glycerol 3-phosphate (lysophosphatidic acid or LPA). Third, the enzyme 1-acyl-sn-glycerol-3-phosphate acyltransferase converts LPA into phosphatidic acid (PA or 1,2-diacyl-sn-glycerol 3-phosphate) by esterifying an acyl-group to the sn-2 position of the glycerol backbone. PA is then transferred to the inner mitochondrial membrane to continue cardiolipin synthesis. Fourth, magnesium-dependent phosphatidate cytidylyltransferase catalyzes the conversion of PA into CDP-diacylglycerol. Fifth, CDP-diacylglycerol--glycerol-3-phosphate 3-phosphatidyltransferase synthesizes phosphatidylglycerophosphate (PGP). Sixth, phosphatidylglycerophosphatase and protein-tyrosine phosphatase dephosphorylates PGP to form phosphatidylglycerol (PG). Last, cardiolipin synthase catalyzes the synthesis of cardiolipin by transferring a phosphatidyl group from a second CDP-diacylglycerol to PG. It requires a divalent metal cation cofactor.

References:
PMID 21676256, PMID 22409430